One subsystem of AGORA 1.03 Bacteroides sp. 3_2_5, a genome-scale metabolic model of Bacteroides sp. 3_2_5: 3 reactions and 1 gene.

- H2O + 1D-myo-inositol 1-phosphate(2-) -> myo-inositol + phosphate in the cytosol. Myo-Inositol 1-Phosphatase (EC 3.1.3.25), encoded by 457392.3.peg.3415.
- H2O + 1D-myo-inositol 3-phosphate(2-) -> myo-inositol + phosphate in the cytosol. Myo-Inositol 3-Phosphatase (EC 3.1.3.25), encoded by 457392.3.peg.3415.
- H2O + 1D-myo-inositol 4-phosphate(2-) -> myo-inositol + phosphate in the cytosol. Myo-Inositol 4-Phosphatase (EC 3.1.3.25), encoded by 457392.3.peg.3415.

Subsystem: Inositol phosphate metabolism